1950876.0 (lanl/friendlyNets): genome-scale metabolic model of Clostridiales bacterium UBA4224
File 1950876.0.xml in the GitHub repository lanl/friendlyNets.

The model has 854 reactions, 843 metabolites and 419 genes. Metabolites by compartment: cytosol 751, extracellular space 92.
The model file names no subsystems; reactions are grouped by the subsystem or pathway that their identifiers have in BiGG, VMH, KEGG or MetaCyc, so a group may be only a fragment of its pathway.

Subsystems (reactions, genes):
- Reactions with no subsystem: 211, 106
- Transport: 99, 70
- Exchange and demand reactions: 95, 0
- Purine metabolism: 57, 31
- Pyrimidine metabolism: 52, 26
- Porphyrin and chlorophyll metabolism: 32, 25
- Cysteine and methionine metabolism: 15, 15
- Nicotinate and nicotinamide metabolism: 15, 10
- Glycine, serine and threonine metabolism: 14, 13
- Glycolysis / Gluconeogenesis: 11, 16
- Lysine biosynthesis: 11, 4
- Alanine, aspartate and glutamate metabolism: 11, 18
- Galactose metabolism: 11, 8
- One carbon pool by folate: 10, 7
- Terpenoid backbone biosynthesis: 10, 4
- Ubiquinone and other terpenoid-quinone biosynthesis: 10, 3
- Folate biosynthesis: 9, 6
- Thiamine metabolism: 9, 4
- Amino sugar and nucleotide sugar metabolism: 9, 6
- Starch and sucrose metabolism: 8, 10
- Pantothenate and CoA biosynthesis: 7, 5
- Propanoate metabolism: 7, 13
- Fatty acid elongation: 6, 2
- Pyruvate metabolism: 6, 7
- Arginine and proline metabolism: 5, 5
- Histidine metabolism: 5, 5
- Fructose and mannose metabolism: 5, 4
- Valine, leucine and isoleucine biosynthesis: 5, 3
- Pentose phosphate pathway: 5, 3
- Citrate cycle (TCA cycle): 5, 6
- Valine, leucine and isoleucine degradation: 4, 5
- Biotin metabolism: 4, 1
- Peptidoglycan biosynthesis: 4, 2
- Methane metabolism: 3, 6
- Glycerophospholipid metabolism: 3, 1
- superpathway of chorismate metabolism: 3, 1
- ubiquinol-8 biosynthesis (eukaryotic): 3, 0
- glycine biosynthesis II: 3, 0
- mevalonate pathway III (archaea): 3, 0
- Glyoxylate and dicarboxylate metabolism: 2, 2
- Taurine and hypotaurine metabolism: 2, 3
- Phenylalanine metabolism: 2, 7
- Riboflavin metabolism: 2, 1
- Butanoate metabolism: 2, 3
- Nitrogen metabolism: 2, 3
- Vitamin B6 metabolism: 2, 3
- Lysine degradation: 2, 2
- Fatty acid biosynthesis: 2, 1
- ATP biosynthesis: 2, 5
- adenosylcobalamin biosynthesis II (aerobic): 2, 1
- aerobic respiration I (cytochrome c): 2, 2
- Synthesis and degradation of ketone bodies: 2, 2
- Glycerolipid metabolism: 2, 5
- D-Glutamine and D-glutamate metabolism: 2, 2
- Tryptophan metabolism: 2, 1
- molybdenum cofactor biosynthesis: 2, 2
- bis(guanylyl molybdenum cofactor) biosynthesis: 2, 1
- glycine betaine biosynthesis IV (from glycine): 2, 0
- L-histidine degradation II: 2, 0
- L-methionine biosynthesis I: 2, 0
- S-adenosyl-L-methionine cycle I: 1, 1
- (aminomethyl)phosphonate degradation: 1, 1
- Fatty Acid Degradation: 1, 2
- L-lysine biosynthesis I: 1, 1
- citrate lyase activation: 1, 1
- Carbon fixation in photosynthetic organisms: 1, 1
- Phenylalanine, tyrosine and tryptophan biosynthesis: 1, 1
- Glutathione metabolism: 1, 3
- vancomycin resistance I: 1, 1
- Sulfur metabolism: 1, 1
- enterobacterial common antigen biosynthesis: 1, 1
- Selenocompound metabolism: 1, 1
- D-Alanine metabolism: 1, 1
- Carbon fixation pathways in prokaryotes: 1, 1
- Lipopolysaccharide biosynthesis: 1, 1
- 9-decynoate biosynthesis: 1, 1
- sedoheptulose bisphosphate bypass: 1, 2
- thiamine diphosphate biosynthesis I (E. coli): 1, 1
- guanylyl molybdenum cofactor biosynthesis: 1, 1
- S-methyl-5'-thioadenosine degradation III: 1, 1
- bis(tungstenpterin) cofactor biosynthesis: 1, 2
- glycogen degradation I: 1, 1
- L-lysine degradation VII: 1, 0
- poly(ribitol phosphate) wall teichoic acid biosynthesis I (B. subtilis): 1, 0
- choline-O-sulfate degradation: 1, 0
- rubber biosynthesis: 1, 0
- L-cysteine degradation II: 1, 0

Biomass reaction biomass: 0.00719528 Siroheme + 0.00719528 Mn2+ + 0.0544956 L-Tryptophan + 0.00309563 glycerol teichoic acid (n=45), linked, unsubstituted + 0.0251172 Phosphatidylglycerol dioctadecanoyl + 0.00719528 Sulfate + 0.00309563 Stearoyllipoteichoic acid (n=24), linked, glucose substituted + 0.00719528 Heme + 0.0251172 Stearoylcardiolipin (B. subtilis) + 0.00309563 glycerol teichoic acid (n=45), linked, D-ala substituted + 0.00309563 Peptidoglycan polymer (n subunits) + 0.00309563 tcam + 0.00719528 Ca2+ + 0.00719528 GSH + 0.00719528 Zn2+ + 0.00309563 Stearoyllipoteichoic acid (n=24), linked, D-alanine substituted + 0.00719528 Cl- + 0.00309563 glycerol teichoic acid (n=45), linked, glucose substituted + 0.0116907 dGTP + 0.00719528 S-Adenosyl-L-methionine + 0.409331 Glycine + 0.176189 L-Phenylalanine + RNA transcription + Protein biosynthesis + 0.161028 L-Proline + 0.00719528 Calomide + 0.00719528 Tetrahydrofolate + 0.00719528 FAD + 0.0151845 TTP + 0.0424026 GTP + 0.11104 L-Tyrosine + 0.186842 L-Threonine + 0.00309563 Stearoyllipoteichoic acid (n=24), linked, unsubstituted + 0.267561 L-Alanine + 0.0261242 CTP + 0.261005 L-Glutamine + 0.0251172 phosphatidylethanolamine dioctadecanoyl + 41.2914 ATP + 0.00719528 NADP + 0.056954 L-Cysteine + 0.00719528 Fe2+ + 0.00719528 BIOT + 0.193398 L-Arginine + 0.00719528 Putrescine + 0.34746 L-Leucine + 0.00719528 UDP-N-acetylglucosamine + 0.00719528 CoA + 0.00719528 ACP + 0.00719528 Spermidine + 0.00309563 Stearoyllipoteichoic acid (n=24), linked, N-acetyl-D-glucosamine + 0.148326 L-Aspartate + 0.00719528 TPP + 0.00719528 Mg + 0.00309563 Bactoprenyl diphosphate + 0.00719528 NAD + DNA replication + 0.261005 L-Glutamate + 0.0151845 dATP + 0.00719528 FMN + 0.00719528 K+ + 0.216753 L-Serine + 0.00719528 Menaquinone 8 + 0.307716 L-Valine + 0.148326 L-Asparagine + 41.257 H+ + 0.0819482 L-Histidine + 0.113498 L-Methionine + 0.0116907 dCTP + 0.00719528 Riboflavin + 0.270429 L-Isoleucine + 0.0282247 UTP + 0.00719528 5-Methyltetrahydrofolate + 0.00719528 fe3 + 0.323695 L-Lysine + 0.00719528 10-Formyltetrahydrofolate + 0.00719528 Ubiquinone-8 + 0.00719528 Co2+ + 0.00719528 Cu2+ + 0.00719528 Pyridoxal phosphate + 0.00719528 2-Demethylmenaquinone 8 => Biomass + 0.0123825 Peptidoglycan polymer (n-1 subunits) + 0.00719528 Cobinamide + 41.2498 Phosphate + 0.00719528 apo-ACP + 0.00719528 Dimethylbenzimidazole + 41.257 ADP + 45.354 H2O + 0.184897 PPi